Nitrogen metabolism in Staphylococcus pseudintermedius
Subsystem of 283734.2283 (emmamglass/PATHGENN), a genome-scale metabolic model of Staphylococcus pseudintermedius. It holds 4 reactions and 13 genes.
The model file names no subsystems; reactions are grouped by the subsystem or pathway that their identifiers have in BiGG, VMH, KEGG or MetaCyc, so a group may be only a fragment of its pathway.
The model names genes by KEGG entries, such as ssd:SPSINT_0906. These are probably homologs, not this organism's own genes.

1. ATP:carbamate phosphotransferase (rxn01016_c), EC 2.7.2.2
   Carbamate + ATP <=> ADP + Carbamoylphosphate  (cytosol)
   Genes: ssd:SPSINT_0906 or spor:SporoP33_13985 or haxi:HAALTHF_04080n or ctc:CTC_01706 or ssd:SPSINT_0905 or sdt:SPSE_0060

2. ethylnitronate:oxygen 2-oxidoreductase (nitrite-forming) (rxn14250_c), EC 1.13.12.16
   Ethylnitronate + O2 + H+ + FMNH2 <=> H2O + FMN + Acetaldehyde + Nitrite  (cytosol)
   Genes: sdp:NCTC12225_02144 or amij:EQM06_11510

3. ammonium-hydroxide:NADP+ oxidoreductase (rxn14028_c), EC 1.7.1.4
   3 NADH + 4 H+ + Nitrite => NH4OH + H2O + 3 NAD  (cytosol)
   Genes: ssd:SPSINT_2072 or psyt:DSAG12_01131 or tma:TM0754 or sdt:SPSE_0395

4. reduced ferredoxin:dinitrogen oxidoreductase (ATP-hydrolysing) (rxn06874_c), EC 1.18.6.1
   N2 + 16 H2O + 16 ATP + 8 Reducedferredoxin <=> H2 + 16 ADP + 16 Phosphate + 2 NH3 + 6 H+ + 8 Oxidizedferredoxin  (cytosol)
   Genes: mfs:MFS40622_1279

Genes: ssd:SPSINT_0906, spor:SporoP33_13985, haxi:HAALTHF_04080n, ctc:CTC_01706, ssd:SPSINT_0905, sdt:SPSE_0060, ssd:SPSINT_2072, psyt:DSAG12_01131, tma:TM0754, sdt:SPSE_0395, sdp:NCTC12225_02144, amij:EQM06_11510, mfs:MFS40622_1279